Metabolic pathways - Leifsonia xyli subsp. cynodontis DSM 46306 (part 5 of 5)
KEGG pathway lxy01100
Organism: Leifsonia xyli subsp. cynodontis DSM 46306 (Prokaryotes > Bacteria > Actinomycetota > Leifsonia)
The steps and any description are KEGG's general ones. This genome's genes are matched to them by orthology.

Further reactions:
* dGDP <=> dGTP. dGTP + Pyruvate <=> dGDP + Phosphoenolpyruvate (R01858, EC 2.7.1.40). Catalysed by pyruvate kinase: O159_12430.
* dGDP <=> dGMP. ATP + dGMP <=> ADP + dGDP (R02090, EC 2.7.4.8). Catalysed by guanylate kinase: O159_11970.
* dCDP <=> dCMP. ATP + dCMP <=> ADP + dCDP (R01665, EC 2.7.4.25). Catalysed by CMP/dCMP kinase: O159_21270.
* Links Enzyme N6-(lipoyl)lysine + 4-Methyl-2-oxopentanoate and [Dihydrolipoyllysine-residue (2-methylpropanoyl)transferase] S-(3-methylbutanoyl)dihydrolipoyllysine. 4-Methyl-2-oxopentanoate + Enzyme N6-(lipoyl)lysine <=> [Dihydrolipoyllysine-residue (2-methylpropanoyl)transferase] S-(3-methylbutanoyl)dihydrolipoyllysine + CO2 (R01702, EC 1.2.4.4). Catalysed by 2-oxoisovalerate dehydrogenase E1 component subunit alpha: O159_27760; 2-oxoisovalerate dehydrogenase E1 component subunit beta: O159_27750.
* 1,4-beta-D-Mannan <=> D-Mannose. 1,4-beta-D-Mannan + (n-1) H2O <=> n D-Mannose (R01332, EC 3.2.1.78). Catalysed by mannan endo-1,4-beta-mannosidase: O159_27910.
* L-Alanine <=> D-Alanine (R00401, EC 5.1.1.1). Catalysed by alanine racemase: O159_05350, O159_11060, O159_11070.
* 2,3-Dihydroxytoluene <=> 2-Hydroxy-6-keto-2,4-heptadienoate. 2,3-Dihydroxytoluene + Oxygen <=> 2-Hydroxy-6-keto-2,4-heptadienoate (R04089, EC 1.13.11.2). Catalysed by catechol 2,3-dioxygenase: O159_27090.
* L-Citrulline <=> L-Arginine. L-Arginine + H2O <=> L-Citrulline + Ammonia (R00552, EC 3.5.3.6). Catalysed by arginine deiminase: O159_09550.
* 4-Guanidinobutanamide <=> 4-Guanidinobutanoate. 4-Guanidinobutanamide + H2O <=> 4-Guanidinobutanoate + Ammonia (R03180, EC 3.5.1.4). Catalysed by amidase: O159_21810.
* Indole <=> L-Tryptophan. L-Serine + Indole <=> L-Tryptophan + H2O (R00674, EC 4.2.1.20). Catalysed by tryptophan synthase alpha chain: O159_12360; tryptophan synthase beta chain: O159_12350.
* Pyridoxamine phosphate <=> Pyridoxamine. ATP + Pyridoxamine <=> ADP + Pyridoxamine phosphate (R02493, EC 2.7.1.35). Catalysed by pyridoxine kinase: O159_11550.
* D-Gluconic acid <=> 6-Phospho-D-gluconate. ATP + D-Gluconic acid <=> ADP + 6-Phospho-D-gluconate (R01737, EC 2.7.1.12). Catalysed by gluconokinase: O159_19830.
* O-Phospho-L-serine <=> L-Cysteine. O-Phospho-L-serine + Hydrogen sulfide <=> L-Cysteine + Orthophosphate (R07274, EC 2.5.1.47). Catalysed by cysteine synthase: O159_20310.
* Androsta-1,4-diene-3,17-dione <=> 9alpha-Hydroxyandrosta-1,4-diene-3,17-dione. Androsta-1,4-diene-3,17-dione + 2 Reduced ferredoxin + 2 H+ + Oxygen <=> 9alpha-Hydroxyandrosta-1,4-diene-3,17-dione + 2 Oxidized ferredoxin + H2O (R09860, EC 1.14.15.30). Catalysed by 3-ketosteroid 9alpha-monooxygenase subunit B: O159_24870.
* Thymine <=> Thymidine. Thymidine + Orthophosphate <=> Thymine + 2-Deoxy-D-ribose 1-phosphate (R01570, EC 2.4.2.4). Catalysed by thymidine phosphorylase: O159_04720.
* Thymidine <=> dTMP. ATP + Thymidine <=> ADP + dTMP (R01567, EC 2.7.1.21). Catalysed by thymidine kinase: O159_23830.
* dTTP <=> dTMP. dTTP + H2O <=> dTMP + Diphosphate (R11323, EC 3.6.1.-). Catalysed by nucleoside triphosphate pyrophosphatase: O159_04820.
* Thymidine <=> dTMP. dTMP + H2O <=> Thymidine + Orthophosphate (R01569, EC 3.1.3.5). Catalysed by 5'-nucleotidase: O159_28100.
* 3-Oxopimeloyl-CoA <=> Glutaryl-CoA. 3-Oxopimeloyl-CoA + CoA <=> Glutaryl-CoA + Acetyl-CoA (R05586, EC 2.3.1.16). Catalysed by acetyl-CoA acyltransferase: O159_11280.
* Biotin <=> Biotinyl-5'-AMP. ATP + Biotin <=> Diphosphate + Biotinyl-5'-AMP (R01074, EC 6.3.4.15). Catalysed by BirA family transcriptional regulator, biotin operon repressor / biotin---[acetyl-CoA-carboxylase] ligase: O159_04930.
* Biotinyl-5'-AMP <=> Holo-[carboxylase]. Biotinyl-5'-AMP + Apo-[carboxylase] <=> AMP + Holo-[carboxylase] (R05145, EC 6.3.4.15). Catalysed by BirA family transcriptional regulator, biotin operon repressor / biotin---[acetyl-CoA-carboxylase] ligase: O159_04930.
* HCO3- <=> CO2. HCO3- + H+ <=> CO2 + H2O (R10092, EC 4.2.1.1). Catalysed by carbonic anhydrase: O159_19270; carbonic anhydrase: O159_18180.
* ADP-glucose <=> alpha-Maltose 1-phosphate. ADP-glucose + D-Glucose 1-phosphate <=> ADP + alpha-Maltose 1-phosphate (R11530, EC 2.4.1.342). Catalysed by alpha-maltose-1-phosphate synthase: O159_12910.
* alpha-Maltose 1-phosphate <=> Amylose. alpha-Maltose 1-phosphate + Amylose(n) <=> Orthophosphate + Amylose(n+2) (R09994, EC 2.4.99.16). Catalysed by starch synthase (maltosyl-transferring): O159_10590.
* Starch <=> Dextrin. Starch <=> Dextrin + Maltose (R02112, EC 3.2.1.1). Catalysed by maltose alpha-D-glucosyltransferase / alpha-amylase: O159_12960.
* Maltodextrin <=> Maltose. Maltodextrin + H2O <=> Maltose (R11262, EC 3.2.1.1). Catalysed by maltose alpha-D-glucosyltransferase / alpha-amylase: O159_12960.
* Maltose <=> D-Glucose. Maltose + H2O <=> 2 D-Glucose (R00028, EC 3.2.1.20). Catalysed by alpha-glucosidase: O159_02570.
* Maltose <=> alpha,alpha-Trehalose (R01557, EC 5.4.99.16). Catalysed by maltose alpha-D-glucosyltransferase / alpha-amylase: O159_12960.
* Maltose <=> alpha-Maltose 1-phosphate. ATP + Maltose <=> ADP + alpha-Maltose 1-phosphate (R09945, EC 2.7.1.175). Catalysed by maltokinase: O159_06680.
* Tetrahydrobiopterin <=> 7,8-Dihydrobiopterin. Tetrahydrobiopterin + NADP+ <=> 7,8-Dihydrobiopterin + NADPH + H+ (R11765, EC 1.5.1.3). Catalysed by dihydrofolate reductase: O159_15960.
* Reduced FMN <=> FMN. Reduced FMN + NADP+ <=> FMN + NADPH + H+ (R05706, EC 1.5.1.38). Catalysed by FMN reductase: O159_23770.
* 5,6,7,8-Tetrahydromethanopterin + Formaldehyde <=> 5,10-Methylenetetrahydromethanopterin. 5,6,7,8-Tetrahydromethanopterin + Formaldehyde <=> 5,10-Methylenetetrahydromethanopterin + H2O (R08058, EC 4.2.1.147). Catalysed by 5,6,7,8-tetrahydromethanopterin hydro-lyase: O159_21150.
* Propanoate <=> Propanoyl-CoA. ATP + Propanoate + CoA <=> AMP + Diphosphate + Propanoyl-CoA (R00925, EC 6.2.1.1). Catalysed by acetyl-CoA synthetase: O159_23720.
* Propanoate <=> Propanoyl phosphate. ATP + Propanoate <=> ADP + Propanoyl phosphate (R01353, EC 2.7.2.1). Catalysed by acetate kinase: O159_24000.
* D-Tagatose 6-phosphate <=> D-Tagatose 1,6-bisphosphate. D-Tagatose 6-phosphate + ATP <=> D-Tagatose 1,6-bisphosphate + ADP (R03236, EC 2.7.1.11). Catalysed by ATP-dependent phosphofructokinase / diphosphate-dependent phosphofructokinase: O159_08050.
* myo-Inositol 4-phosphate <=> myo-Inositol. myo-Inositol 4-phosphate + H2O <=> myo-Inositol + Orthophosphate (R01186, EC 3.1.3.25). Catalysed by myo-inositol-1(or 4)-monophosphatase: O159_02550.
* Glycerone <=> Glycerone phosphate. Phosphoenolpyruvate + Glycerone <=> Pyruvate + Glycerone phosphate (R01012, EC 2.7.1.121). Catalysed by phosphoenolpyruvate---glycerone phosphotransferase subunit DhaK: O159_16010; phosphoenolpyruvate---glycerone phosphotransferase subunit DhaL: O159_16000; phosphoenolpyruvate---glycerone phosphotransferase subunit DhaM: O159_15990.
* Agmatine <=> N-Carbamoylputrescine. Agmatine + H2O <=> N-Carbamoylputrescine + Ammonia (R01416, EC 3.5.3.12). Catalysed by agmatine deiminase: O159_01900.
* 4-Aminobutyraldehyde <=> 4-Aminobutanoate. 4-Aminobutyraldehyde + NADP+ + H2O <=> 4-Aminobutanoate + NADPH + H+ (R01986, EC 1.2.1.3). Catalysed by aldehyde dehydrogenase (NAD+): O159_07860.
* 4-Aminobutyraldehyde <=> 4-Aminobutanoate. 4-Aminobutyraldehyde + NAD+ + H2O <=> 4-Aminobutanoate + NADH + H+ (R02549, EC 1.2.1.3). Catalysed by aldehyde dehydrogenase (NAD+): O159_07860.
* Putrescine <=> N-Acetylputrescine. Acetyl-CoA + Putrescine <=> CoA + N-Acetylputrescine (R01154, EC 2.3.1.57). Catalysed by diamine N-acetyltransferase: O159_05760.
* 3,4-Dihydroxymandelaldehyde <=> 3,4-Dihydroxyphenylethyleneglycol. 3,4-Dihydroxyphenylethyleneglycol + NAD+ <=> 3,4-Dihydroxymandelaldehyde + NADH + H+ (R04880, EC 1.1.1.1). Catalysed by alcohol dehydrogenase, propanol-preferring: O159_09470, O159_09660.
* L-Glutamate 5-semialdehyde <=> L-Glutamate. L-Glutamate 5-semialdehyde + NAD+ + H2O <=> L-Glutamate + NADH + H+ (R00245, EC 1.2.1.88). Catalysed by RHH-type transcriptional regulator, proline utilization regulon repressor / proline dehydrogenase / delta 1-pyrroline-5-carboxylate dehydrogenase: O159_26120.
* sn-Glycerol 3-phosphate <=> Glycerol. sn-Glycerol 3-phosphate + H2O <=> Glycerol + Orthophosphate (R00841, EC 3.1.3.21). Catalysed by glycerol-1-phosphatase: O159_26430.
* sn-Glycerol 3-phosphate <=> Glycerone phosphate. sn-Glycerol 3-phosphate + NAD+ <=> Glycerone phosphate + NADH + H+ (R00842, EC 1.1.1.94). Catalysed by glycerol-3-phosphate dehydrogenase (NAD(P)+): O159_10010.
* sn-Glycerol 3-phosphate <=> Glycerone phosphate. sn-Glycerol 3-phosphate + NADP+ <=> Glycerone phosphate + NADPH + H+ (R00844, EC 1.1.1.94). Catalysed by glycerol-3-phosphate dehydrogenase (NAD(P)+): O159_10010.
* sn-Glycerol 3-phosphate <=> Glycerol. ATP + Glycerol <=> ADP + sn-Glycerol 3-phosphate (R00847, EC 2.7.1.30). Catalysed by glycerol kinase: O159_04510.
* sn-Glycerol 3-phosphate <=> Glycerone phosphate. sn-Glycerol 3-phosphate + FAD <=> Glycerone phosphate + FADH2 (R00848, EC 1.1.5.3). Catalysed by glycerol-3-phosphate dehydrogenase: O159_04490, O159_05460.
* N-Acetyl-D-glucosamine 6-phosphate <=> D-Glucosamine 6-phosphate. N-Acetyl-D-glucosamine 6-phosphate + H2O <=> D-Glucosamine 6-phosphate + Acetate (R02059, EC 3.5.1.25). Catalysed by N-acetylglucosamine-6-phosphate deacetylase: O159_05890.
* N-Acetyl-D-glucosamine 6-phosphate <=> N-Acetyl-D-mannosamine 6-phosphate (R02087, EC 5.1.3.9). Catalysed by N-acylglucosamine-6-phosphate 2-epimerase: O159_28630.
* N-Acetyl-D-glucosamine 6-phosphate <=> N-Acetylmuramic acid 6-phosphate. (R)-Lactate + N-Acetyl-D-glucosamine 6-phosphate <=> N-Acetylmuramic acid 6-phosphate + H2O (R08555, EC 4.2.1.126). Catalysed by N-acetylmuramic acid 6-phosphate etherase: O159_07360.
* Globotriaosylceramide <=> Globoside. H2O + Globoside <=> N-Acetyl-D-galactosamine + Globotriaosylceramide (R05963, EC 3.2.1.52). Catalysed by hexosaminidase: O159_06170.
* GM3 <=> GM2. GM2 + H2O <=> GM3 + N-Acetyl-D-galactosamine (R06004, EC 3.2.1.52). Catalysed by hexosaminidase: O159_06170.
* Pectate <=> D-Galacturonate. Pectate + H2O <=> D-Galacturonate + Pectate (R01982, EC 3.2.1.15). Catalysed by polygalacturonase: O159_04410, O159_25000.
* CDP-diacylglycerol <=> Phosphatidylglycerophosphate. CDP-diacylglycerol + sn-Glycerol 3-phosphate <=> CMP + Phosphatidylglycerophosphate (R01801, EC 2.7.8.5). Catalysed by CDP-diacylglycerol---glycerol-3-phosphate 3-phosphatidyltransferase: O159_18560.
* CDP-diacylglycerol + Phosphatidylglycerol <=> Cardiolipin. Phosphatidylglycerol + CDP-diacylglycerol <=> Cardiolipin + CMP (R02030, EC 2.7.8.41). Catalysed by cardiolipin synthase (CMP-forming): O159_17210.
* Cardiolipin <=> Phosphatidylglycerol. 2 Phosphatidylglycerol <=> Cardiolipin + Glycerol (R07390, EC 2.7.8.-). Catalysed by cardiolipin synthase A/B: O159_03340.
* D-Glucose 6-phosphate <=> D-Glucose. ATP + D-Glucose <=> ADP + D-Glucose 6-phosphate (R00299, EC 2.7.1.2). Catalysed by glucokinase: O159_05940, O159_16460.
* D-Glucose 6-phosphate <=> D-Fructose 6-phosphate (R00771, EC 5.3.1.9). Catalysed by glucose-6-phosphate isomerase: O159_12720.
* Lactosylceramide sulfate <=> Gangliotriaosylceramide-II3 sulfate. Gangliotriaosylceramide-II3 sulfate + H2O <=> Lactosylceramide sulfate + N-Acetyl-D-galactosamine (R12963, EC 3.2.1.52). Catalysed by hexosaminidase: O159_06170.
* Cys-Gly <=> Glycine + L-Cysteine. Cys-Gly + H2O <=> L-Cysteine + Glycine (R00899, EC 3.4.11.1, 3.4.11.2). Catalysed by leucyl aminopeptidase: O159_15740; aminopeptidase N: O159_15420.
* R-S-Cysteinylglycine <=> S-Substituted L-cysteine. R-S-Cysteinylglycine + H2O <=> S-Substituted L-cysteine + Glycine (R04951, EC 3.4.11.1, 3.4.11.2). Catalysed by leucyl aminopeptidase: O159_15740; aminopeptidase N: O159_15420.
* Glutathione disulfide <=> Glutathione. Hydrogen peroxide + 2 Glutathione <=> Glutathione disulfide + 2 H2O (R00274, EC 1.11.1.9). Catalysed by glutathione peroxidase: O159_07340.
* Peptide <=> L-Proline. Peptide + H2O <=> L-Proline + Peptide (R00135, EC 3.4.11.5). Catalysed by proline iminopeptidase: O159_24810.
* 4-Hydroxy-2-oxoglutarate <=> Glyoxylate. 4-Hydroxy-2-oxoglutarate <=> Pyruvate + Glyoxylate (R00470, EC 4.1.3.42). Catalysed by 2-dehydro-3-deoxyphosphogluconate aldolase / (4S)-4-hydroxy-2-oxoglutarate aldolase: O159_00810.
* L-Asparagine <=> L-Aspartate. ATP + L-Aspartate + L-Glutamine + H2O <=> AMP + Diphosphate + L-Asparagine + L-Glutamate (R00578, EC 6.3.5.4). Catalysed by asparagine synthase (glutamine-hydrolysing): O159_24670.
* ITP <=> IMP. ITP + H2O <=> IMP + Diphosphate (R00720, EC 3.6.1.66). Catalysed by XTP/dITP diphosphohydrolase: O159_09140.
* ITP <=> IDP. ATP + IDP <=> ADP + ITP (R00722, EC 2.7.4.6). Catalysed by nucleoside-diphosphate kinase: O159_15180.
* Ethanol <=> Acetaldehyde. Ethanol + NAD+ <=> Acetaldehyde + NADH + H+ (R00754, EC 1.1.1.1). Catalysed by alcohol dehydrogenase, propanol-preferring: O159_09470, O159_09660.
* Mannitol <=> D-Fructose. Mannitol + NAD+ <=> D-Fructose + NADH + H+ (R00868, EC 1.1.1.67). Catalysed by mannitol 2-dehydrogenase: O159_19860.
* Dolichyl phosphate D-mannose <=> GDP-mannose + Dolichyl phosphate. GDP-mannose + Dolichyl phosphate <=> GDP + Dolichyl phosphate D-mannose (R01009, EC 2.4.1.83). Catalysed by dolichol-phosphate mannosyltransferase: O159_28440.
* O-Acetyl-L-homoserine <=> L-Homocysteine. O-Acetyl-L-homoserine + Hydrogen sulfide <=> L-Homocysteine + Acetate (R01287, EC 2.5.1.49). Catalysed by O-acetylhomoserine (thiol)-lyase: O159_21880.
* D-Xylose <=> D-Xylulose (R01432, EC 5.3.1.5). Catalysed by xylose isomerase: O159_24110.
* Deoxycytidine <=> dCMP. dCMP + H2O <=> Deoxycytidine + Orthophosphate (R01664, EC 3.1.3.5). Catalysed by 5'-nucleotidase: O159_28100.
* (R)-S-Lactoylglutathione <=> (R)-Lactate. (R)-S-Lactoylglutathione + H2O <=> Glutathione + (R)-Lactate (R01736, EC 3.1.2.6). Catalysed by hydroxyacylglutathione hydrolase: O159_14960.
* O-Acetyl-L-homoserine <=> L-Homocysteine. O-Acetyl-L-homoserine + Thiosulfate + Thioredoxin + H+ <=> L-Homocysteine + Sulfite + Thioredoxin disulfide + Acetate (R02026). Catalysed by cystathionine gamma-synthase: O159_24240; O-acetylhomoserine (thiol)-lyase: O159_21880.
* Imidazole-4-acetaldehyde <=> Imidazole-4-acetate. Imidazole-4-acetaldehyde + NAD+ + H2O <=> Imidazole-4-acetate + NADH + H+ (R04065, EC 1.2.1.3). Catalysed by aldehyde dehydrogenase (NAD+): O159_07860.
* Mannitol <=> D-Mannitol 1-phosphate. D-Mannitol 1-phosphate + H2O <=> Mannitol + Orthophosphate (R02167, EC 3.1.3.22). Catalysed by mannitol-1-/sugar-/sorbitol-6-phosphatase: O159_25420.
* D-Mannitol 1-phosphate <=> D-Fructose 6-phosphate. D-Mannitol 1-phosphate + NAD+ <=> D-Fructose 6-phosphate + NADH + H+ (R00758, EC 1.1.1.17). Catalysed by mannitol-1-phosphate 5-dehydrogenase: O159_00850.
* Nicotinamide-beta-riboside <=> Nicotinamide. Nicotinamide-beta-riboside + Orthophosphate <=> Nicotinamide + alpha-D-Ribose 1-phosphate (R02294, EC 2.4.2.1). Catalysed by purine-nucleoside phosphorylase: O159_04770.
* Nicotinamide-beta-riboside <=> Nicotinamide D-ribonucleotide. Nicotinamide D-ribonucleotide + H2O <=> Nicotinamide-beta-riboside + Orthophosphate (R02323, EC 3.1.3.5). Catalysed by 5'-nucleotidase: O159_28100.
* Nicotinamide D-ribonucleotide <=> NAD+. NAD+ + H2O <=> AMP + Nicotinamide D-ribonucleotide (R00103, EC 3.6.1.22). Catalysed by NAD+ diphosphatase: O159_08850.
* Nicotinamide D-ribonucleotide <=> NAD+. ATP + Nicotinamide D-ribonucleotide <=> Diphosphate + NAD+ (R00137, EC 2.7.7.18). Catalysed by nicotinate-nucleotide adenylyltransferase: O159_15070.
* Nicotinamide D-ribonucleotide <=> Nicotinate D-ribonucleotide. Nicotinamide D-ribonucleotide + H2O <=> Nicotinate D-ribonucleotide + Ammonia (R02322, EC 3.5.1.42). Catalysed by nicotinamide-nucleotide amidase: O159_18550.
* Deoxycytidine <=> Deoxyuridine. Deoxycytidine + H2O <=> Deoxyuridine + Ammonia (R02485, EC 3.5.4.5). Catalysed by cytidine deaminase: O159_04710.
* Deoxyuridine <=> dUMP. ATP + Deoxyuridine <=> ADP + dUMP (R02099, EC 2.7.1.21). Catalysed by thymidine kinase: O159_23830.
* Deoxyuridine <=> dUMP. dUMP + H2O <=> Deoxyuridine + Orthophosphate (R02102, EC 3.1.3.5). Catalysed by 5'-nucleotidase: O159_28100.
* Deoxyuridine <=> Uracil. Deoxyuridine + Orthophosphate <=> Uracil + 2-Deoxy-D-ribose 1-phosphate (R02484, EC 2.4.2.4, 2.4.2.1). Catalysed by thymidine phosphorylase: O159_04720; purine-nucleoside phosphorylase: O159_04770.
* Mannitol <=> D-Mannitol 1-phosphate. Protein N(pi)-phospho-L-histidine + Mannitol <=> Protein histidine + D-Mannitol 1-phosphate (R02704, EC 2.7.1.197). Catalysed by mannitol PTS system EIIA component: O159_00860; mannitol PTS system EIICBA or EIICB component: O159_00870.
* beta-D-Fructose 6-phosphate <=> alpha-D-Glucose 6-phosphate. alpha-D-Glucose 6-phosphate <=> beta-D-Fructose 6-phosphate (R02740, EC 5.3.1.9). Catalysed by glucose-6-phosphate isomerase: O159_12720.
* 2-Deoxy-D-ribose 5-phosphate <=> D-Glyceraldehyde 3-phosphate. 2-Deoxy-D-ribose 5-phosphate <=> D-Glyceraldehyde 3-phosphate + Acetaldehyde (R01066, EC 4.1.2.4). Catalysed by deoxyribose-phosphate aldolase: O159_07850.
* 3-Oxoacyl-[acyl-carrier protein] <=> (3R)-3-Hydroxyacyl-[acyl-carrier protein]. (3R)-3-Hydroxyacyl-[acyl-carrier protein] + NADP+ <=> 3-Oxoacyl-[acyl-carrier protein] + NADPH + H+ (R02767, EC 1.1.1.100). Catalysed by 3-oxoacyl-[acyl-carrier protein] reductase: O159_12870, O159_27990.
* UDP-N-acetylmuramoyl-L-alanine <=> UDP-N-acetylmuramoyl-L-alanyl-D-glutamate. ATP + UDP-N-acetylmuramoyl-L-alanine + D-Glutamate <=> ADP + Orthophosphate + UDP-N-acetylmuramoyl-L-alanyl-D-glutamate (R02783, EC 6.3.2.9). Catalysed by UDP-N-acetylmuramoylalanine--D-glutamate ligase: O159_16310.
* UDP-N-acetylmuramoyl-L-alanyl-gamma-D-glutamyl-L-lysine <=> UDPMurNAc(oyl-L-Ala-D-gamma-Glu-L-Lys-D-Ala-D-Ala). ATP + UDP-N-acetylmuramoyl-L-alanyl-gamma-D-glutamyl-L-lysine + D-Alanyl-D-alanine <=> ADP + Orthophosphate + UDPMurNAc(oyl-L-Ala-D-gamma-Glu-L-Lys-D-Ala-D-Ala) (R04573, EC 6.3.2.10). Catalysed by UDP-N-acetylmuramoyl-tripeptide--D-alanyl-D-alanine ligase: O159_16330.
* UDPMurNAc(oyl-L-Ala-D-gamma-Glu-L-Lys-D-Ala-D-Ala) <=> MurAc(oyl-L-Ala-D-gamma-Glu-L-Lys-D-Ala-D-Ala)-diphospho-undecaprenol. UDPMurNAc(oyl-L-Ala-D-gamma-Glu-L-Lys-D-Ala-D-Ala) + di-trans,poly-cis-Undecaprenyl phosphate <=> UMP + MurAc(oyl-L-Ala-D-gamma-Glu-L-Lys-D-Ala-D-Ala)-diphospho-undecaprenol (R05629, EC 2.7.8.13). Catalysed by phospho-N-acetylmuramoyl-pentapeptide-transferase: O159_16320.
* MurAc(oyl-L-Ala-D-gamma-Glu-L-Lys-D-Ala-D-Ala)-diphospho-undecaprenol <=> Undecaprenyl-diphospho-N-acetylmuramoyl-(N-acetylglucosamine)-L-alanyl-gamma-D-glutamyl-L-lysyl-D-alanyl-D-alanine. MurAc(oyl-L-Ala-D-gamma-Glu-L-Lys-D-Ala-D-Ala)-diphospho-undecaprenol + UDP-N-acetyl-alpha-D-glucosamine <=> Undecaprenyl-diphospho-N-acetylmuramoyl-(N-acetylglucosamine)-L-alanyl-gamma-D-glutamyl-L-lysyl-D-alanyl-D-alanine + UDP (R05662, EC 2.4.1.227). Catalysed by UDP-N-acetylglucosamine--N-acetylmuramyl-(pentapeptide) pyrophosphoryl-undecaprenol N-acetylglucosamine transferase: O159_16300.
* Undecaprenyl-diphospho-N-acetylmuramoyl-(N-acetylglucosamine)-L-alanyl-gamma-D-glutamyl-L-lysyl-D-alanyl-D-alanine <=> Undecaprenyl-diphospho-N-acetylmuramoyl-(N-acetylglucosamine)-L-alanyl-D-isoglutaminyl-L-lysyl-D-alanyl-D-alanine. ATP + Undecaprenyl-diphospho-N-acetylmuramoyl-(N-acetylglucosamine)-L-alanyl-gamma-D-glutamyl-L-lysyl-D-alanyl-D-alanine + Ammonia <=> ADP + Orthophosphate + Undecaprenyl-diphospho-N-acetylmuramoyl-(N-acetylglucosamine)-L-alanyl-D-isoglutaminyl-L-lysyl-D-alanyl-D-alanine (R05030, EC 6.3.5.13). Catalysed by lipid II isoglutaminyl synthase (glutamine-hydrolysing): O159_15700.
* XTP <=> Xanthosine 5'-phosphate. XTP + H2O <=> Xanthosine 5'-phosphate + Diphosphate (R02720, EC 3.6.1.66). Catalysed by XTP/dITP diphosphohydrolase: O159_09140.
* Pantetheine <=> Pantetheine 4'-phosphate. ATP + Pantetheine <=> ADP + Pantetheine 4'-phosphate (R02971, EC 2.7.1.33). Catalysed by type I pantothenate kinase: O159_05320.
* UDP-N-acetylmuramoyl-L-alanine <=> UDP-N-acetylmuramate. ATP + UDP-N-acetylmuramate + L-Alanine <=> ADP + Orthophosphate + UDP-N-acetylmuramoyl-L-alanine (R03193, EC 6.3.2.8). Catalysed by UDP-N-acetylmuramate--alanine ligase: O159_16290.
* O-Acetyl-L-homoserine <=> L-Cystathionine. O-Acetyl-L-homoserine + L-Cysteine <=> L-Cystathionine + Acetate (R03217, EC 2.5.1.48). Catalysed by cystathionine gamma-synthase: O159_24240.
* 4-Trimethylammoniobutanal <=> 4-Trimethylammoniobutanoate. 4-Trimethylammoniobutanal + NAD+ + H2O <=> 4-Trimethylammoniobutanoate + NADH + H+ (R03283, EC 1.2.1.3). Catalysed by aldehyde dehydrogenase (NAD+): O159_07860.
* Carbamate <=> Carbamoyl phosphate. ATP + Carbamate <=> ADP + Carbamoyl phosphate (R01395, EC 2.7.2.2, 6.3.5.5). Catalysed by carbamate kinase: O159_09530; carbamoyl-phosphate synthase large subunit: O159_11950; carbamoyl-phosphate synthase small subunit: O159_11940.
* D-Allose 6-phosphate <=> D-Allulose 6-phosphate (R09030, EC 5.3.1.6). Catalysed by ribose 5-phosphate isomerase B: O159_15410.
* L-Selenocysteine <=> L-Alanine + Hydrogen selenide. L-Selenocysteine + Reduced acceptor <=> Hydrogen selenide + L-Alanine + Acceptor (R03599, EC 4.4.1.16). Catalysed by cysteine desulfurase / selenocysteine lyase: O159_18100.
* Phylloquinone <=> Phylloquinol. Phylloquinone + NADH + H+ <=> Phylloquinol + NAD+ (R03816, EC 1.6.5.2). Catalysed by NAD(P)H dehydrogenase (quinone): O159_19180.
* Glutaminyl-tRNA <=> L-Glutamyl-tRNA(Gln). Glutaminyl-tRNA + L-Glutamate + Orthophosphate + ADP <=> L-Glutamyl-tRNA(Gln) + L-Glutamine + ATP + H2O (R03905, EC 6.3.5.7). Catalysed by aspartyl-tRNA(Asn)/glutamyl-tRNA(Gln) amidotransferase subunit A: O159_10720; aspartyl-tRNA(Asn)/glutamyl-tRNA(Gln) amidotransferase subunit B: O159_10730; aspartyl-tRNA(Asn)/glutamyl-tRNA(Gln) amidotransferase subunit C: O159_10710.
* Globoside <=> alpha-D-Galactosyl-(1->4)-beta-D-galactosyl-(1->4)-beta-D-glucosyl-(1<->1)-ceramide. alpha-D-Galactosyl-(1->4)-beta-D-galactosyl-(1->4)-beta-D-glucosyl-(1<->1)-ceramide + N-Acetyl-D-galactosamine <=> Globoside + H2O (R04184, EC 3.2.1.52). Catalysed by hexosaminidase: O159_06170.
* N-Acetyl-D-galactosaminyl-(N-acetylneuraminyl)-D-galactosyl-D-glucosylceramide <=> GM3. N-Acetyl-D-galactosaminyl-(N-acetylneuraminyl)-D-galactosyl-D-glucosylceramide + H2O <=> GM3 + N-Acetyl-D-galactosamine (R04586, EC 3.2.1.52). Catalysed by hexosaminidase: O159_06170.
* Phenylpropanoate <=> cis-3-(Carboxy-ethyl)-3,5-cyclo-hexadiene-1,2-diol. Phenylpropanoate + Oxygen + NADH + H+ <=> cis-3-(Carboxy-ethyl)-3,5-cyclo-hexadiene-1,2-diol + NAD+ (R06782, EC 1.14.12.19). Catalysed by 3-phenylpropionate/trans-cinnamate dioxygenase ferredoxin component: O159_12800.
* 5-Hydroxyindoleacetaldehyde <=> 5-Hydroxyindoleacetate. 5-Hydroxyindoleacetaldehyde + NAD+ + H2O <=> 5-Hydroxyindoleacetate + H+ + NADH (R04903, EC 1.2.1.3). Catalysed by aldehyde dehydrogenase (NAD+): O159_07860.
* L-Selenocysteine <=> L-Selenocystathionine. O-Phosphorylhomoserine + L-Selenocysteine <=> L-Selenocystathionine + Orthophosphate (R04944, EC 2.5.1.48). Catalysed by cystathionine gamma-synthase: O159_24240.
* L-Selenocystathionine <=> Selenohomocysteine. L-Selenocystathionine + H2O <=> Selenohomocysteine + Ammonia + Pyruvate (R04941, EC 4.4.1.13). Catalysed by cysteine-S-conjugate beta-lyase: O159_11390.
* Selenohomocysteine <=> L-Selenomethionine. Selenohomocysteine + 5-Methyltetrahydropteroyltri-L-glutamate <=> L-Selenomethionine + Tetrahydropteroyltri-L-glutamate (R09365, EC 2.1.1.14). Catalysed by 5-methyltetrahydropteroyltriglutamate--homocysteine methyltransferase: O159_17620.
* L-Selenomethionine <=> Selenomethionyl-tRNA(Met). ATP + L-Selenomethionine + tRNA(Met) <=> AMP + Diphosphate + Selenomethionyl-tRNA(Met) (R04773, EC 6.1.1.10). Catalysed by methionyl-tRNA synthetase: O159_07290.
* L-Selenocysteine <=> L-Selenocystathionine. O-Succinyl-L-homoserine + L-Selenocysteine <=> L-Selenocystathionine + Succinate (R04946, EC 2.5.1.48). Catalysed by cystathionine gamma-synthase: O159_24240.
* GA2 <=> Lactosylceramide. GA2 + H2O <=> Lactosylceramide + N-Acetyl-D-galactosamine (R03492, EC 3.2.1.52). Catalysed by hexosaminidase: O159_06170.
* trans-3-Chloroacrylic acid <=> trans-3-Chloroallyl aldehyde. trans-3-Chloroallyl aldehyde + H2O <=> trans-3-Chloroacrylic acid + 2 H+ (R05237, EC 1.2.1.3). Catalysed by aldehyde dehydrogenase (NAD+): O159_07860.
* trans-3-Chloroallyl aldehyde <=> trans-3-Chloro-2-propene-1-ol. trans-3-Chloro-2-propene-1-ol + NAD+ <=> trans-3-Chloroallyl aldehyde + NADH + H+ (R05233, EC 1.1.1.1). Catalysed by alcohol dehydrogenase, propanol-preferring: O159_09470, O159_09660.
* cis-3-Chloroacrylic acid <=> cis-3-Chloroallyl aldehyde. cis-3-Chloroallyl aldehyde + H2O <=> cis-3-Chloroacrylic acid + 2 H+ (R05238, EC 1.2.1.3). Catalysed by aldehyde dehydrogenase (NAD+): O159_07860.
* cis-3-Chloroallyl aldehyde <=> cis-3-Chloro-2-propene-1-ol. cis-3-Chloro-2-propene-1-ol + NAD+ <=> cis-3-Chloroallyl aldehyde + NADH + H+ (R05234, EC 1.1.1.1). Catalysed by alcohol dehydrogenase, propanol-preferring: O159_09470, O159_09660.
* Chloroacetic acid <=> Chloroacetaldehyde. Chloroacetaldehyde + NAD+ + H2O <=> Chloroacetic acid + NADH + H+ (R05286, EC 1.2.1.3). Catalysed by aldehyde dehydrogenase (NAD+): O159_07860.
* 4-Chlorocatechol <=> 5-Chloro-2-hydroxymuconic semialdehyde. 4-Chlorocatechol + Oxygen <=> 5-Chloro-2-hydroxymuconic semialdehyde (R05406, EC 1.13.11.2). Catalysed by catechol 2,3-dioxygenase: O159_27090.
* L-Allothreonine <=> Glycine. L-Allothreonine <=> Glycine + Acetaldehyde (R06171, EC 4.1.2.48). Catalysed by threonine aldolase: O159_27960.
* (R)-Lipoate <=> Lipoyl-AMP. ATP + (R)-Lipoate <=> Diphosphate + Lipoyl-AMP (R07770, EC 6.3.1.20). Catalysed by lipoate---protein ligase: O159_25800.
* 1D-chiro-Inositol <=> 1-Keto-D-chiro-inositol. 1D-chiro-Inositol + NAD+ <=> 1-Keto-D-chiro-inositol + NADH + H+ (R09951, EC 1.1.1.369). Catalysed by myo-inositol 2-dehydrogenase / D-chiro-inositol 1-dehydrogenase: O159_17960.
* (S)-2-Aminobutanoate <=> 2-Oxobutanoate. (S)-2-Aminobutanoate + 2-Oxoglutarate <=> 2-Oxobutanoate + L-Glutamate (R10991, EC 2.6.1.42). Catalysed by branched-chain amino acid aminotransferase: O159_17680.
* (R)-Lipoate <=> Enzyme N6-(lipoyl)lysine. ATP + (R)-Lipoate + [Lipoyl-carrier protein]-L-lysine <=> Protein N6-(lipoyl)lysine + AMP + Diphosphate (R11143, EC 6.3.1.20). Catalysed by lipoate---protein ligase: O159_25800.
* (R)-Lipoate <=> Lipoylprotein. ATP + (R)-Lipoate + Glycine cleavage system H <=> Lipoylprotein + AMP + Diphosphate (R12433, EC 6.3.1.20). Catalysed by lipoate---protein ligase: O159_25800.
* Dihydrolipoate <=> Dihydrolipoyl-AMP. ATP + Dihydrolipoate <=> Dihydrolipoyl-AMP + Diphosphate (R12434). Catalysed by lipoate---protein ligase: O159_25800.
* Acyl-[acyl-carrier protein] + Malonyl-[acyl-carrier protein] <=> 3-Oxoacyl-[acyl-carrier protein] + CO2 + Acyl-carrier protein (R02768, EC 2.3.1.179). Catalysed by 3-oxoacyl-[acyl-carrier-protein] synthase II: O159_13770.

Other genes on the map:
* O159_20230: ATP synthase F0F1 subunit A [K02108]
* O159_20210: ATP synthase F0F1 subunit B [K02109]
* O159_20220: ATP synthase, C chain [K02110]
* O159_20190: ATP synthase F0F1 subunit alpha [K02111; EC 7.1.2.2, 7.2.2.1]
* O159_20170: ATP synthase F0F1 subunit beta [K02112; EC 7.1.2.2, 7.2.2.1]
* O159_20200: ATP synthase F0F1 subunit delta [K02113]
* O159_20160: ATP synthase F0F1 subunit epsilon [K02114]
* O159_20180: ATP synthase F0F1 subunit gamma [K02115]
* O159_16100: cytochrome C oxidase subunit I [K02274; EC 7.1.1.9]
* O159_16110: cytochrome C oxidase subunit II [K02275; EC 7.1.1.9]
* O159_16030: cytochrome C oxidase subunit III [K02276; EC 7.1.1.9]
* O159_07980: hypothetical protein [K02431; EC 5.1.3.29]
* O159_05780: N-acetylglucosamine-6-phosphate isomerase [K02564; EC 3.5.99.6]
* O159_16350: penicillin binding protein transpeptidase domain-containing protein [K03587; EC 3.4.16.4]
* O159_19640: NADH dehydrogenase, type 2 [K03885; EC 1.6.5.9]
* O159_16040: ubiquinol-cytochrome C reductase cytochrome C subunit [K03889; EC 7.1.1.8]
* O159_16050: Rieske iron-sulfur component of ubiQ-cytB reductase [K03890; EC 7.1.1.8]
* O159_16060: ubiquinol-cytochrome C reductase cytochrome B subunit [K03891; EC 7.1.1.8]
* O159_00280: penicillin binding protein transpeptidase domain-containing protein [K05364]
* O159_13020: D-alanyl-D-alanine endopeptidase [K07258; EC 3.4.16.4]
* O159_04260: D-alanyl-D-alanine carboxypeptidase [K07259; EC 3.4.16.4, 3.4.21.-]
* O159_25700: transcription termination factor Rho [K07260; EC 3.4.17.14]
* O159_24720: hypothetical protein [K14340; EC 2.4.1.-]
* O159_16090: hypothetical protein [K27109; EC 7.1.1.9]

Modules complete in this genome:
* Valine/isoleucine biosynthesis, pyruvate => valine / 2-oxobutanoate => isoleucine (M00019)
* Serine biosynthesis, glycerate-3P => serine (M00020)
* Cysteine biosynthesis, serine => cysteine (M00021)
* C10-C20 isoprenoid biosynthesis, bacteria (M00364)
* C10-C20 isoprenoid biosynthesis, archaea (M00365)
* Histidine biosynthesis, PRPP => histidine (M00026)
* Ornithine biosynthesis, glutamate => ornithine (M00028)
* De novo purine biosynthesis, PRPP + glutamine => IMP (M00048)
* Adenine ribonucleotide biosynthesis, IMP => ADP,ATP (M00049)
* Guanine ribonucleotide biosynthesis, IMP => GDP,GTP (M00050)
* Pyrimidine ribonucleotide biosynthesis, UMP => UDP/UTP,CDP/CTP (M00052)
* Deoxyribonucleotide biosynthesis, ADP/GDP/CDP/UDP => dATP/dGTP/dCTP/dUTP (M00053)
* beta-Oxidation, acyl-CoA synthesis (M00086)
* Succinate dehydrogenase, prokaryotes (M00149)
* Citrate cycle, first carbon oxidation, oxaloacetate => 2-oxoglutarate (M00010)
* Citrate cycle, second carbon oxidation, 2-oxoglutarate => oxaloacetate (M00011)
* Glycolysis, core module involving three-carbon compounds (M00002)
* Gluconeogenesis, oxaloacetate => fructose-6P (M00003)
* Pentose phosphate pathway (Pentose phosphate cycle) (M00004)
* PRPP biosynthesis, ribose-5P => PRPP (M00005)
* Pentose phosphate pathway, oxidative phase, glucose-6P => ribulose-5P (M00006)
* Glycolysis (Embden-Meyerhof pathway), glucose => pyruvate (M00001)
* NAD biosynthesis, aspartate => quinolinate => NAD (M00115)
* Pentose phosphate pathway, non-oxidative phase, fructose-6P => ribose-5P (M00007)
* Citrate cycle (TCA cycle, Krebs cycle) (M00009)
* Proline biosynthesis, glutamate => proline (M00015)
* Lysine biosynthesis, succinyl-DAP pathway, aspartate => lysine (M00016)
* Threonine biosynthesis, aspartate => homoserine => threonine (M00018)
* Coenzyme A biosynthesis, pantothenate => CoA (M00120)
* C5 isoprenoid biosynthesis, non-mevalonate pathway (M00096)
* Cytochrome bc1 complex respiratory unit (M00151)
* Cytochrome c oxidase, prokaryotes (M00155)
* UDP-Glc biosynthesis, Glc => UDP-Glc (M00549)
* Glycine cleavage system (M00621)
* Isoleucine biosynthesis, threonine => 2-oxobutanoate => isoleucine (M00570)
* F-type ATPase, prokaryotes and chloroplasts (M00157)
* Phosphate acetyltransferase-acetate kinase pathway, acetyl-CoA => acetate (M00579)
* Leucine biosynthesis, 2-oxoisovalerate => 2-oxoisocaproate (M00432)
* Pyruvate oxidation, pyruvate => acetyl-CoA (M00307)
* Arginine biosynthesis, ornithine => arginine (M00844)
* dTDP-L-Rha biosynthesis, Glc-1P => dTDP-L-Rha (M00793)
* Lipoic acid biosynthesis, plants and bacteria, octanoyl-ACP => dihydrolipoyl-E2/H (M00881)
* Pyrimidine deoxyribonucleotide biosynthesis, UDP => dTTP (M00938)
* Proline degradation, proline => glutamate (M00970)
* UDP-GlcNAc biosynthesis, prokaryotes, Fru-6P => UDP-GlcNAc (M00909)
* Pyridoxal phosphate biosynthesis, R5P + glyceraldehyde-3P + glutamine => pyridoxal-P (M00916)
* UDP-MurNAc biosynthesis, Fru-6P => UDP-MurNAc (M00995)
* UDP-GlcA/GalA biosynthesis, UDP-Glc => UDP-GlcA => UDP-GalA (M00999)
* Methylcitrate cycle (M00982)
* GDP-Man biosynthesis, Fru-6P => GDP-Man (M01000)

Related pathways:
* Glycolysis / Gluconeogenesis; Citrate cycle (TCA cycle); Pentose phosphate pathway; Pentose and glucuronate interconversions; Fructose and mannose metabolism; Galactose metabolism; Ascorbate and aldarate metabolism; Fatty acid biosynthesis; Fatty acid degradation; Mycolic acid biosynthesis; Ubiquinone and other terpenoid-quinone biosynthesis; Oxidative phosphorylation; Arginine biosynthesis; Purine metabolism; Pyrimidine metabolism; Alanine, aspartate and glutamate metabolism; Glycine, serine and threonine metabolism; Monobactam biosynthesis; Cysteine and methionine metabolism; Valine, leucine and isoleucine degradation; Valine, leucine and isoleucine biosynthesis; Lysine biosynthesis; Lysine degradation; Penicillin and cephalosporin biosynthesis; Arginine and proline metabolism; Carbapenem biosynthesis; Histidine metabolism; Tyrosine metabolism; Phenylalanine metabolism; Benzoate degradation; Tryptophan metabolism; Phenylalanine, tyrosine and tryptophan biosynthesis; Novobiocin biosynthesis; beta-Alanine metabolism; Taurine and hypotaurine metabolism; Selenocompound metabolism; D-Amino acid metabolism; Glutathione metabolism; Starch and sucrose metabolism; Other glycan degradation; Other types of O-glycan biosynthesis; Mannose type O-glycan biosynthesis; Amino sugar and nucleotide sugar metabolism; Streptomycin biosynthesis; Polyketide sugar unit biosynthesis; Acarbose and validamycin biosynthesis; O-Antigen nucleotide sugar biosynthesis; O-Antigen repeat unit biosynthesis; Exopolysaccharide biosynthesis; Peptidoglycan biosynthesis; Teichoic acid biosynthesis; Glycerolipid metabolism; Inositol phosphate metabolism; Glycerophospholipid metabolism; Arabinogalactan biosynthesis - Mycobacterium; alpha-Linolenic acid metabolism; Sphingolipid metabolism; Pyruvate metabolism; Xylene degradation; Chloroalkane and chloroalkene degradation; Naphthalene degradation; Glyoxylate and dicarboxylate metabolism; Propanoate metabolism; Styrene degradation; Butanoate metabolism; C5-Branched dibasic acid metabolism; One carbon pool by folate; Methane metabolism; Carbon fixation by Calvin cycle; Other carbon fixation pathways; Thiamine metabolism; Riboflavin metabolism; Vitamin B6 metabolism; Nicotinate and nicotinamide metabolism; Pantothenate and CoA biosynthesis; Biotin metabolism; Lipoic acid metabolism; Folate biosynthesis; Porphyrin metabolism; Terpenoid backbone biosynthesis; Carotenoid biosynthesis; Pinene, camphor and geraniol degradation; Nitrogen metabolism; Sulfur metabolism; Biosynthesis of unsaturated fatty acids
